MetaCyc:3-dehydroquinate biosynthesis I in an organism or community that the file does not name
Subsystem of Model Exported from COBRA Toolbox (emilpaulitz/PCM), a genome-scale metabolic model of an organism or community that the file does not name. It holds 7 reactions and 4 genes.

- H2O, water + Phosphoenolpyruvate + Erythrose 4-phosphate + 0.111225 prot_G00046 → Orthophosphate + 3-Deoxy-D-arabino-heptulosonate-7-phosphate in the chloroplast. Phosphoenolpyruvate:D-erythrose-4-phosphate C-(1-carboxyvinyl)transferase (phosphate hydrolysing, 2-carboxy-2-oxoethyl-forming) (EC 2.5.1.54), encoded by ATSah_0_1G30700.
- Orthophosphate + 3-Deoxy-D-arabino-heptulosonate-7-phosphate + 0.111225 prot_G00046 → H2O, water + Phosphoenolpyruvate + Erythrose 4-phosphate in the chloroplast. Phosphoenolpyruvate:D-erythrose-4-phosphate C-(1-carboxyvinyl)transferase (phosphate hydrolysing, 2-carboxy-2-oxoethyl-forming) (reversible) (EC 2.5.1.54), encoded by ATSah_0_1G30700.
- H2O, water + Phosphoenolpyruvate + Erythrose 4-phosphate + 0.106965 prot_G01097 → Orthophosphate + 3-Deoxy-D-arabino-heptulosonate-7-phosphate in the chloroplast. Phosphoenolpyruvate:D-erythrose-4-phosphate C-(1-carboxyvinyl)transferase (phosphate hydrolysing, 2-carboxy-2-oxoethyl-forming) (EC 2.5.1.54), encoded by ATSah_0_4G41800.
- Orthophosphate + 3-Deoxy-D-arabino-heptulosonate-7-phosphate + 0.106965 prot_G01097 → H2O, water + Phosphoenolpyruvate + Erythrose 4-phosphate in the chloroplast. Phosphoenolpyruvate:D-erythrose-4-phosphate C-(1-carboxyvinyl)transferase (phosphate hydrolysing, 2-carboxy-2-oxoethyl-forming) (reversible) (EC 2.5.1.54), encoded by ATSah_0_4G41800.
- H2O, water + Phosphoenolpyruvate + Erythrose 4-phosphate + 0.110253 prot_G01120 → Orthophosphate + 3-Deoxy-D-arabino-heptulosonate-7-phosphate in the chloroplast. Phosphoenolpyruvate:D-erythrose-4-phosphate C-(1-carboxyvinyl)transferase (phosphate hydrolysing, 2-carboxy-2-oxoethyl-forming) (EC 2.5.1.54), encoded by ATSah_0_4G48110.
- Orthophosphate + 3-Deoxy-D-arabino-heptulosonate-7-phosphate + 0.110253 prot_G01120 → H2O, water + Phosphoenolpyruvate + Erythrose 4-phosphate in the chloroplast. Phosphoenolpyruvate:D-erythrose-4-phosphate C-(1-carboxyvinyl)transferase (phosphate hydrolysing, 2-carboxy-2-oxoethyl-forming) (reversible) (EC 2.5.1.54), encoded by ATSah_0_4G48110.
- 3-Deoxy-D-arabino-heptulosonate-7-phosphate + 0.000445233 prot_G01313 → Orthophosphate + 3-Dehydroquinate in the chloroplast. 2-Dehydro-3-deoxy-D-arabino-heptonate 7-phosphate phosphate-lyase (cyclyzing) (EC 4.2.3.4), encoded by ATSah_0_5G64330.

Genes: ATSah_0_1G30700, ATSah_0_4G41800, ATSah_0_4G48110, ATSah_0_5G64330